m9-EX_glc_e7.44-imipenem_60minContext_Model (extrevaro/e-merlin): Aliphatic open-chain ketones metabolism
Organism: Pseudomonas putida KT2440
5 reactions and 1 gene.
The model file names no subsystems; reactions are grouped by the subsystem or pathway that their identifiers have in BiGG, VMH, KEGG or MetaCyc, so a group may be only a fragment of its pathway.

1. Baeyer-villiger monooxygenase (BVMO1)
   H+ + O2 + NADPH + 2 Nonanone => H2O + NADP+ + Heptyl acetate  (cytosol)
   Genes: PP_2805

2. Baeyer-villiger monooxygenase (BVMO2)
   H+ + O2 + NADPH + 2 Decanone => H2O + NADP+ + Octyl acetate  (cytosol)
   Genes: PP_2805

3. Baeyer-villiger monooxygenase (BVMO3)
   H+ + O2 + NADPH + 3 Decanone => H2O + NADP+ + 0.5 Heptyl propionate + 0.5 Ethyl octanoate  (cytosol)
   Genes: PP_2805

4. Baeyer-villiger monooxygenase (BVMO4)
   H+ + O2 + NADPH + 4 Decanone => H2O + NADP+ + Hexyl butirate  (cytosol)
   Genes: PP_2805

5. Baeyer-villiger monooxygenase (BVMO5)
   H+ + O2 + NADPH + 2 Undecanone => H2O + NADP+ + 0.78 Nonyl acetate + 0.22 Methyl decanoate  (cytosol)
   Genes: PP_2805